Polyketide sugar unit biosynthesis - Sphingobium sp. YBL2
KEGG pathway syb00523
Organism: Sphingobium sp. YBL2 (Prokaryotes > Bacteria > Alphaproteobacteria > Sphingobium)
The steps and any description are KEGG's general ones. This genome's genes are matched to them by orthology.
Only part of this genome's gene assignments is listed here.
Class: Metabolism > Metabolism of terpenoids and polyketides

Reactions
* dTDP-4-dehydro-beta-L-rhamnose => dTDP-L-rhamnose. dTDP-L-rhamnose + NADP+ <=> dTDP-4-dehydro-beta-L-rhamnose + NADPH + H+ (R02777, EC 1.1.1.133). Catalysed by dTDP-4-dehydrorhamnose reductase: TZ53_08225.
* dTDP-6-deoxy-beta-L-talose <=> dTDP-L-rhamnose (R10279, EC 5.1.3.25). Catalysed by dTDP-L-rhamnose 4-epimerase: TZ53_21580.
